P2_F2 (Mvgnu/glyclact): Transport, Inner Membrane (part 3 of 3)
Organism: an organism or community that the file does not name
368 reactions and 273 genes.
The model file names no subsystems; reactions are grouped by the subsystem or pathway that their identifiers have in BiGG, VMH, KEGG or MetaCyc, so a group may be only a fragment of its pathway.

reaction | equation | compartment | EC | gene rule | PMID
PGP140abcpp: Phosphatidylglycerophosphate transport via ABC system (n-C14:0, periplasm) | ATP [cytosol] + H2O [cytosol] + Phosphatidylglycerophosphate (ditetradecanoyl, n-C14:0) [cytosol] => ADP [cytosol] + H+ [cytosol] + Phosphatidylglycerophosphate (ditetradecanoyl, n-C14:0) [periplasm] + Phosphate [cytosol] | several | - | GBIGEBHN_01045 or GBIGEBHN_01774 | -
PGP141abcpp: Phosphatidylglycerophosphate transport via ABC system (n-C14:1, periplasm) | ATP [cytosol] + H2O [cytosol] + Phosphatidylglycerophosphate (ditetradec-7-enoyl, n-C14:1) [cytosol] => ADP [cytosol] + H+ [cytosol] + Phosphatidylglycerophosphate (ditetradec-7-enoyl, n-C14:1) [periplasm] + Phosphate [cytosol] | several | - | GBIGEBHN_01045 or GBIGEBHN_01774 | -
PGP160abcpp: Phosphatidylglycerophosphate transport via ABC system (n-C16:0, periplasm) | ATP [cytosol] + H2O [cytosol] + Phosphatidylglycerophosphate (dihexadecanoyl, n-C16:0) [cytosol] => ADP [cytosol] + H+ [cytosol] + Phosphatidylglycerophosphate (dihexadecanoyl, n-C16:0) [periplasm] + Phosphate [cytosol] | several | - | GBIGEBHN_01045 or GBIGEBHN_01774 | -
PGP161abcpp: Phosphatidylglycerophosphate transport via ABC system (n-C16:1, periplasm) | ATP [cytosol] + H2O [cytosol] + Phosphatidylglycerophosphate (dihexadec-9-enoyl, n-C16:1) [cytosol] => ADP [cytosol] + H+ [cytosol] + Phosphatidylglycerophosphate (dihexadec-9-enoyl, n-C16:1) [periplasm] + Phosphate [cytosol] | several | - | GBIGEBHN_01045 or GBIGEBHN_01774 | -
PGP180abcpp: Phosphatidylglycerophosphate transport via ABC system (n-C18:0, periplasm) | ATP [cytosol] + H2O [cytosol] + Phosphatidylglycerophosphate (dioctadecanoyl, n-C18:0) [cytosol] => ADP [cytosol] + H+ [cytosol] + Phosphatidylglycerophosphate (dioctadecanoyl, n-C18:0) [periplasm] + Phosphate [cytosol] | several | - | GBIGEBHN_01045 or GBIGEBHN_01774 | -
PGP181abcpp: Phosphatidylglycerophosphate transport via ABC system (n-C18:1, periplasm) | ATP [cytosol] + H2O [cytosol] + Phosphatidylglycerophosphate (dioctadec-11-enoyl, n-C18:1) [cytosol] => ADP [cytosol] + H+ [cytosol] + Phosphatidylglycerophosphate (dioctadec-11-enoyl, n-C18:1) [periplasm] + Phosphate [cytosol] | several | - | GBIGEBHN_01045 or GBIGEBHN_01774 | -
PNTOt4pp: Pantothenate sodium symporter (periplasm) | Sodium [periplasm] + (R)-Pantothenate [periplasm] => Sodium [cytosol] + (R)-Pantothenate [cytosol] | several | - | GBIGEBHN_02638 | -
PPALtpp: Propanal transport via channel (periplasm) | Propanal [cytosol] <=> Propanal [periplasm] | several | - | - | -
PPAt4pp: Na+/Propionate symporter (periplasm) | Sodium [periplasm] + Propionate (n-C3:0) [periplasm] => Sodium [cytosol] + Propionate (n-C3:0) [cytosol] | several | - | GBIGEBHN_01176 | -
PPPNt2rpp: 3-phenylpropionate transport via proton symport, reversible (periplasm) | H+ [periplasm] + Phenylpropanoate [periplasm] => H+ [cytosol] + Phenylpropanoate [cytosol] | several | - | - | -
PROGLYabcpp: L-Prolinylglycine (Pro-Gly) transport via ABC system (periplasm) | ATP [cytosol] + H2O [cytosol] + L-Prolinylglycine [periplasm] => ADP [cytosol] + H+ [cytosol] + Phosphate [cytosol] + L-Prolinylglycine [cytosol] | several | - | (GBIGEBHN_00016 and GBIGEBHN_00017 and GBIGEBHN_00019 and GBIGEBHN_04165) or (GBIGEBHN_00016 and GBIGEBHN_00017 and GBIGEBHN_00019 and GBIGEBHN_03119 and GBIGEBHN_04165) or (GBIGEBHN_02983 and GBIGEBHN_02984 and GBIGEBHN_02985 and GBIGEBHN_02986 and GBIGEBHN_02987) | -
PROabcpp: L-proline transport via ABC system (periplasm) | ATP [cytosol] + H2O [cytosol] + L-Proline [periplasm] => ADP [cytosol] + H+ [cytosol] + Phosphate [cytosol] + L-Proline [cytosol] | several | - | (GBIGEBHN_00391 and GBIGEBHN_00392 and GBIGEBHN_00394) or (GBIGEBHN_02994 and GBIGEBHN_02995 and GBIGEBHN_02996 and GBIGEBHN_02997) | -
PROt2rpp: L-proline reversible transport via proton symport (periplasm) | H+ [periplasm] + L-Proline [periplasm] => H+ [cytosol] + L-Proline [cytosol] | several | - | GBIGEBHN_00854 or GBIGEBHN_01197 or GBIGEBHN_01224 | -
PROt4pp: Na+/Proline-L symporter (periplasm) | Sodium [periplasm] + L-Proline [periplasm] => Sodium [cytosol] + L-Proline [cytosol] | several | - | GBIGEBHN_01176 | -
PSCLYSt2pp: Psicoselysine transport via proton symport (periplasm) | H+ [periplasm] + Psicoselysine [periplasm] => H+ [cytosol] + Psicoselysine [cytosol] | several | - | - | -
PSURItpp: Pseudouridine transport via permease | Pseudouridine [periplasm] => Pseudouridine [cytosol] | several | - | - | -
PTRCabcpp: Putrescine transport via ABC system (periplasm) | ATP [cytosol] + H2O [cytosol] + Putrescine [periplasm] => ADP [cytosol] + H+ [cytosol] + Phosphate [cytosol] + Putrescine [cytosol] | several | 3.6.3.31 | GBIGEBHN_00273 or GBIGEBHN_00745 or GBIGEBHN_01512 or GBIGEBHN_02043 or (GBIGEBHN_00270 and GBIGEBHN_00272 and GBIGEBHN_00273) or (GBIGEBHN_03371 and GBIGEBHN_03372 and GBIGEBHN_03373 and GBIGEBHN_03374) | -
PTRCORNt7pp: Putrescine/ornithine antiporter (periplasm) | Ornithine [cytosol] + Putrescine [periplasm] <=> Ornithine [periplasm] + Putrescine [cytosol] | several | - | GBIGEBHN_00221 | -
ARGORNt7pp: Arginine/ornithine antiporter (periplasm) | L-Arginine [periplasm] + Ornithine [cytosol] <=> L-Arginine [cytosol] + Ornithine [periplasm] | several | - | - | -
ARGt3pp: L-arginine transport out via proton antiport (cytoplasm to periplasm) | L-Arginine [cytosol] + H+ [periplasm] => L-Arginine [periplasm] + H+ [cytosol] | several | - | GBIGEBHN_03918 | -
ARGabcpp: L-arginine transport via ABC system (periplasm) | L-Arginine [periplasm] + ATP [cytosol] + H2O [cytosol] => ADP [cytosol] + L-Arginine [cytosol] + H+ [cytosol] + Phosphate [cytosol] | several | 3.6.3.21 | (GBIGEBHN_00049 and GBIGEBHN_00738) or (GBIGEBHN_02900 and GBIGEBHN_02901 and GBIGEBHN_02902) or (GBIGEBHN_00369 and GBIGEBHN_02900 and GBIGEBHN_02901 and GBIGEBHN_02902) or (GBIGEBHN_01842 and GBIGEBHN_01843 and GBIGEBHN_01850 and GBIGEBHN_03794) or (GBIGEBHN_02900 and GBIGEBHN_02901 and GBIGEBHN_02902 and GBIGEBHN_02903) or (GBIGEBHN_02994 and GBIGEBHN_02995 and GBIGEBHN_02996 and GBIGEBHN_02997) or (GBIGEBHN_03079 and GBIGEBHN_03080 and GBIGEBHN_03081 and GBIGEBHN_03082) or (GBIGEBHN_01734 and GBIGEBHN_03079 and GBIGEBHN_03080 and GBIGEBHN_03081 and GBIGEBHN_03082) | -
ORNabcpp: Ornithine transport via ABC system (periplasm) | ATP [cytosol] + H2O [cytosol] + Ornithine [periplasm] => ADP [cytosol] + H+ [cytosol] + Ornithine [cytosol] + Phosphate [cytosol] | several | 3.6.3.21 | (GBIGEBHN_01842 and GBIGEBHN_01843 and GBIGEBHN_01850) or (GBIGEBHN_02900 and GBIGEBHN_02901 and GBIGEBHN_02902) or (GBIGEBHN_00369 and GBIGEBHN_02900 and GBIGEBHN_02901 and GBIGEBHN_02902) or (GBIGEBHN_01842 and GBIGEBHN_01843 and GBIGEBHN_01850 and GBIGEBHN_03794) or (GBIGEBHN_02900 and GBIGEBHN_02901 and GBIGEBHN_02902 and GBIGEBHN_02903) | -
PTRCt2pp: Putrescine transport in via proton symport | H+ [periplasm] + Putrescine [periplasm] => H+ [cytosol] + Putrescine [cytosol] | several | - | GBIGEBHN_00221 or GBIGEBHN_00280 or GBIGEBHN_01399 | -
PYDAMtpp: Pyridoxamine import | Pyridoxamine [periplasm] => Pyridoxamine [cytosol] | several | - | - | -
PYDXNtpp: Pyridoxine import | Pyridoxine [periplasm] => Pyridoxine [cytosol] | several | - | - | -
PYDXtpp: Pyridoxal import | Pyridoxal [periplasm] => Pyridoxal [cytosol] | several | - | - | -
PYRt2rpp: Pyruvate reversible transport via proton symport (periplasm) | H+ [periplasm] + Pyruvate [periplasm] => H+ [cytosol] + Pyruvate [cytosol] | several | - | - | -
P_XYLtpp: P methyltoluene passive diffusion | P-methyltoluene [periplasm] => P-methyltoluene [cytosol] | several | - | - | -
QUIN2tpp: Quinate transport (periplasm) | Quinate [periplasm] <=> Quinate [cytosol] | several | - | - | -
RHA101tpp: R 3 Hydroxy acid transport diffusion C101   periplasm | 3 Hydroxy 4Z decenic acid [periplasm] <=> 3 Hydroxy 4Z decenic acid [cytosol] | several | - | - | -
RIBabcpp: D-ribose transport via ABC system (periplasm) | ATP [cytosol] + H2O [cytosol] + D-Ribose [periplasm] => ADP [cytosol] + H+ [cytosol] + Phosphate [cytosol] + D-Ribose [cytosol] | several | 3.6.3.17 | GBIGEBHN_00183 or GBIGEBHN_00797 or GBIGEBHN_03290 or (GBIGEBHN_00797 and GBIGEBHN_04196) or (GBIGEBHN_03291 and GBIGEBHN_03292 and GBIGEBHN_03293) or (GBIGEBHN_00795 and GBIGEBHN_00796 and GBIGEBHN_01909 and GBIGEBHN_03716) or (GBIGEBHN_03716 and GBIGEBHN_03717 and GBIGEBHN_03718 and GBIGEBHN_03719) | -
RMNtpp: L-rhamnose transport via proton symport (periplasm) | H+ [periplasm] + L-Rhamnose [periplasm] => H+ [cytosol] + L-Rhamnose [cytosol] | several | - | GBIGEBHN_03477 | -
SALCHS4abcpp: Salmochelin S4 transport via ABC system periplasm | ATP [cytosol] + H2O [cytosol] + Salmochelin-S4 [cytosol] => ADP [cytosol] + H+ [cytosol] + Phosphate [cytosol] + Salmochelin-S4 [periplasm] | several | - | GBIGEBHN_04132 | -
SALCHSXtpp: Salmochelin SX facilitated transport periplasm | Salmochelin-SX [periplasm] <=> Salmochelin-SX [cytosol] | several | - | - | -
SKMt2pp: Shikimate transport in via proton symport (periplasm) | H+ [periplasm] + Shikimate [periplasm] => H+ [cytosol] + Shikimate [cytosol] | several | - | GBIGEBHN_01407 or GBIGEBHN_03698 | -
SULFACabcpp: Sulfoacetate transport via ABC system (periplasm) | ATP [cytosol] + H2O [cytosol] + Sulfoacetate [periplasm] => ADP [cytosol] + H+ [cytosol] + Phosphate [cytosol] + Sulfoacetate [cytosol] | several | - | GBIGEBHN_01080 or GBIGEBHN_02207 or (GBIGEBHN_01077 and GBIGEBHN_01080) or (GBIGEBHN_02206 and GBIGEBHN_04078) or (GBIGEBHN_01077 and GBIGEBHN_01078 and GBIGEBHN_01080) or (GBIGEBHN_01077 and GBIGEBHN_01078 and GBIGEBHN_02279) | -
TAURabcpp: Taurine transport via ABC system (periplasm) | ATP [cytosol] + H2O [cytosol] + Taurine [periplasm] => ADP [cytosol] + H+ [cytosol] + Phosphate [cytosol] + Taurine [cytosol] | several | 3.6.3.36 | GBIGEBHN_02207 or (GBIGEBHN_02206 and GBIGEBHN_04078) or (GBIGEBHN_01077 and GBIGEBHN_01078 and GBIGEBHN_02279) or (GBIGEBHN_04077 and GBIGEBHN_04078 and GBIGEBHN_04079) | -
TCYNTtpp: Thiocyanate transport via diffusion  periplasm to periplasm | Thiocyanate [periplasm] <=> Thiocyanate [cytosol] | several | - | none (spontaneous) | -
THMDt2pp: Thymidine transport in via proton symport (periplasm) | H+ [periplasm] + Thymidine [periplasm] => H+ [cytosol] + Thymidine [cytosol] | several | - | GBIGEBHN_03164 | -
THMabcpp: Thiamine transport via ABC system (periplasm) | ATP [cytosol] + H2O [cytosol] + Thiamin [periplasm] => ADP [cytosol] + H+ [cytosol] + Phosphate [cytosol] + Thiamin [cytosol] | several | - | (GBIGEBHN_00337 and GBIGEBHN_00338) or (GBIGEBHN_00336 and GBIGEBHN_00337 and GBIGEBHN_00338) | -
THYMt3pp: Thymine transport out via proton antiport (periplasm) | H+ [periplasm] + Thymine [cytosol] => H+ [cytosol] + Thymine [periplasm] | several | - | - | -
TNTtpp: Trinitrotoluene transport via diffusion  periplasm to cytosol  irreversible | 2 4 6 Trinitrotoluene [periplasm] => 2 4 6 Trinitrotoluene [cytosol] | several | - | - | -
TOLtpp: Toluene transport via diffusion | Toluene [periplasm] => Toluene [cytosol] | several | - | - | -
TTRCYCt2pp: Tetracycline transport | H+ [periplasm] + Tetracycline [periplasm] => H+ [cytosol] + Tetracycline [cytosol] | several | - | - | -
URATEtpp: Uric acid transporter | H+ [periplasm] + Urate [periplasm] => H+ [cytosol] + Urate [cytosol] | several | - | - | -
UREAtpp: Urea transport via facilitate diffusion (periplasm) | Urea [periplasm] <=> Urea [cytosol] | several | - | GBIGEBHN_01382 | -
URIt2pp: Uridine transport in via proton symport (periplasm) | H+ [periplasm] + Uridine [periplasm] => H+ [cytosol] + Uridine [cytosol] | several | - | GBIGEBHN_03164 | -
VANKpp: Vanillateproton symport transport | H+ [periplasm] + Vanillate [periplasm] => H+ [cytosol] + Vanillate [cytosol] | several | - | GBIGEBHN_00782 | -
VNLNpp: Vanillinproton symport transport | H+ [periplasm] + Vanillin [periplasm] => H+ [cytosol] + Vanillin [cytosol] | several | - | GBIGEBHN_00782 | -
XANt2pp: Xanthine transport in via proton symport (periplasm) | H+ [periplasm] + Xanthine [periplasm] => H+ [cytosol] + Xanthine [cytosol] | several | - | GBIGEBHN_02761 or GBIGEBHN_03516 | -
XANtpp: Xanthine reversible transport (periplasm) | Xanthine [periplasm] <=> Xanthine [cytosol] | several | - | - | -
XYLUt2pp: L-xylulose transport in via proton symport (periplasm) | H+ [periplasm] + L-Xylulose [periplasm] => H+ [cytosol] + L-Xylulose [cytosol] | several | - | - | -
XYLabcpp: D-xylose transport via ABC system (periplasm) | ATP [cytosol] + H2O [cytosol] + D-Xylose [periplasm] => ADP [cytosol] + H+ [cytosol] + Phosphate [cytosol] + D-Xylose [cytosol] | several | - | GBIGEBHN_00183 or GBIGEBHN_01907 | -
XYLt2pp: D-xylose transport in via proton symport (periplasm) | H+ [periplasm] + D-Xylose [periplasm] => H+ [cytosol] + D-Xylose [cytosol] | several | - | GBIGEBHN_00612 | -
4HBZt3pp: 4-hydroxybenzoate transport out via antiporter | 4-Hydroxybenzoate [cytosol] + H+ [periplasm] => 4-Hydroxybenzoate [periplasm] + H+ [cytosol] | several | - | GBIGEBHN_02303 and GBIGEBHN_04412 | -
UHBZ1t_pp: UHBZ1t LPAREN pp RPAREN | 4-Hydroxybenzoate [periplasm] + H+ [periplasm] => 4-Hydroxybenzoate [cytosol] + H+ [cytosol] | several | - | GBIGEBHN_02387 | -
AI2abcpp: Autoinducer-2 ABC transporter | ATP [cytosol] + H2O [cytosol] + (2R,4S)-2-methyl-2,3,3,4-tetrahydroxytetrahydrofuran [periplasm] => ADP [cytosol] + H+ [cytosol] + (2R,4S)-2-methyl-2,3,3,4-tetrahydroxytetrahydrofuran [cytosol] + Phosphate [cytosol] | several | - | GBIGEBHN_02644 and GBIGEBHN_02645 and GBIGEBHN_02818 | -
AI2tpp: Quorum signal AI-2 exporter | (2R,4S)-2-methyl-2,3,3,4-tetrahydroxytetrahydrofuran [cytosol] => (2R,4S)-2-methyl-2,3,3,4-tetrahydroxytetrahydrofuran [periplasm] | several | - | - | -
ALAabcpp: L-alanine transport via ABC system (periplasm) | L-Alanine [periplasm] + ATP [cytosol] + H2O [cytosol] => ADP [cytosol] + L-Alanine [cytosol] + H+ [cytosol] + Phosphate [cytosol] | several | - | (GBIGEBHN_02119 and GBIGEBHN_02120 and GBIGEBHN_02121) or (GBIGEBHN_02119 and GBIGEBHN_02120 and GBIGEBHN_02121 and GBIGEBHN_02228) or (GBIGEBHN_02119 and GBIGEBHN_02120 and GBIGEBHN_02121 and GBIGEBHN_02227 and GBIGEBHN_02228) | -
ALAtpp: L-alanine export via facilited diffusion | L-Alanine [cytosol] => L-Alanine [periplasm] | several | - | - | -
ALAt2pp: L-alanine transport in via proton symport (periplasm) | L-Alanine [periplasm] + H+ [periplasm] => L-Alanine [cytosol] + H+ [cytosol] | several | - | GBIGEBHN_01147 or GBIGEBHN_01248 | -
ALAt4pp: L-alanine transport in via sodium symport (periplasm) | L-Alanine [periplasm] + Sodium [periplasm] => L-Alanine [cytosol] + Sodium [cytosol] | several | - | GBIGEBHN_00851 | -
ARBabcpp: L-arabinose transport via ABC system (periplasm) | L-Arabinose [periplasm] + ATP [cytosol] + H2O [cytosol] => ADP [cytosol] + L-Arabinose [cytosol] + H+ [cytosol] + Phosphate [cytosol] | several | 3.6.3.17 | GBIGEBHN_03486 and GBIGEBHN_03487 and GBIGEBHN_03488 | -
ARBt3ipp: L-arabinose transport via proton antiport (periplasm) | L-Arabinose [cytosol] + H+ [periplasm] => L-Arabinose [periplasm] + H+ [cytosol] | several | - | GBIGEBHN_00108 | -
CADVtpp: Lysine/Cadaverine antiporter (periplasm) | 1,5-Diaminopentane [cytosol] + H+ [periplasm] + L-Lysine [periplasm] => 1,5-Diaminopentane [periplasm] + H+ [cytosol] + L-Lysine [cytosol] | several | - | - | -
LYSt3pp: L-lysine transport out via proton antiport (cytoplasm to periplasm) | H+ [periplasm] + L-Lysine [cytosol] => H+ [cytosol] + L-Lysine [periplasm] | several | - | GBIGEBHN_02334 or GBIGEBHN_03838 or GBIGEBHN_03918 | -
LYSabcpp: L-lysine transport via ABC system (periplasm) | ATP [cytosol] + H2O [cytosol] + L-Lysine [periplasm] => ADP [cytosol] + H+ [cytosol] + L-Lysine [cytosol] + Phosphate [cytosol] | several | 3.6.3.21 | GBIGEBHN_03863 or (GBIGEBHN_00049 and GBIGEBHN_00738) or (GBIGEBHN_01842 and GBIGEBHN_01843 and GBIGEBHN_01850) or (GBIGEBHN_02900 and GBIGEBHN_02901 and GBIGEBHN_02902) or (GBIGEBHN_00369 and GBIGEBHN_02900 and GBIGEBHN_02901 and GBIGEBHN_02902) or (GBIGEBHN_01842 and GBIGEBHN_01843 and GBIGEBHN_01850 and GBIGEBHN_03794) or (GBIGEBHN_02900 and GBIGEBHN_02901 and GBIGEBHN_02902 and GBIGEBHN_02903) | -
LYSt2pp: L-lysine transport in via proton symport (periplasm) | H+ [periplasm] + L-Lysine [periplasm] => H+ [cytosol] + L-Lysine [cytosol] | several | - | GBIGEBHN_01390 | -
CHLabcpp: Choline transport via ABC system (periplasm) | ATP [cytosol] + Choline [periplasm] + H2O [cytosol] => ADP [cytosol] + Choline [cytosol] + H+ [cytosol] + Phosphate [cytosol] | several | - | GBIGEBHN_00843 or (GBIGEBHN_00843 and GBIGEBHN_00844) or (GBIGEBHN_00841 and GBIGEBHN_00843 and GBIGEBHN_00844) | -
CHLt3pp: Choline transport via proton antiport (periplasm) | Choline [cytosol] + H+ [periplasm] => Choline [periplasm] + H+ [cytosol] | several | - | GBIGEBHN_01500 | -
CHLt2pp: Choline transport via proton symport (periplasm) | Choline [periplasm] + H+ [periplasm] => Choline [cytosol] + H+ [cytosol] | several | - | GBIGEBHN_04038 | -
CITt3pp: Citrate transport out via proton antiport (periplasm) | Citrate [cytosol] + H+ [periplasm] => Citrate [periplasm] + H+ [cytosol] | several | - | - | -
CITt_kt: Citrate proton symport periplasm | Citrate [periplasm] + H+ [periplasm] => Citrate [cytosol] + H+ [cytosol] | several | - | GBIGEBHN_00640 or GBIGEBHN_01706 or GBIGEBHN_03915 | -
CRNDabcpp: D-carnitine transport via ABC system (periplasm) | ATP [cytosol] + D-Carnitine [periplasm] + H2O [cytosol] => ADP [cytosol] + D-Carnitine [cytosol] + H+ [cytosol] + Phosphate [cytosol] | several | - | GBIGEBHN_00391 and GBIGEBHN_00392 and GBIGEBHN_00394 | -
CRNt8pp: L-carnitine/D-carnitine antiporter (periplasm) | D-Carnitine [cytosol] + L-Carnitine [periplasm] => D-Carnitine [periplasm] + L-Carnitine [cytosol] | several | - | - | -
CRNDt2rpp: D-carnitine outward transport (H+ antiport) | D-Carnitine [periplasm] + H+ [periplasm] => D-Carnitine [cytosol] + H+ [cytosol] | several | - | GBIGEBHN_00854 or GBIGEBHN_01224 | -
CRO4abcpp: Chromate transport via ABC system (periplasm) | ATP [cytosol] + Chromate [periplasm] + H2O [cytosol] => ADP [cytosol] + Chromate [cytosol] + H+ [cytosol] + Phosphate [cytosol] | several | - | GBIGEBHN_01461 | -
CRO4t3pp: Chromate transport out via proton antiport (cytoplasm to periplasm) | Chromate [cytosol] + H+ [periplasm] => Chromate [periplasm] + H+ [cytosol] | several | - | GBIGEBHN_02233 and GBIGEBHN_02234 | -
CYSabc2pp: L-cysteine export via ABC system (cytoplasm to periplasm) | ATP [cytosol] + L-Cysteine [cytosol] + H2O [cytosol] => ADP [cytosol] + L-Cysteine [periplasm] + H+ [cytosol] + Phosphate [cytosol] | several | 3.6.3.21 | GBIGEBHN_03017 and GBIGEBHN_03018 | -
CYSabcpp: L-cysteine uptake via ABC system (periplasm) | ATP [cytosol] + L-Cysteine [periplasm] + H2O [cytosol] => ADP [cytosol] + L-Cysteine [cytosol] + H+ [cytosol] + Phosphate [cytosol] | several | 3.6.3.21 | (GBIGEBHN_00741 and GBIGEBHN_01732 and GBIGEBHN_01733) or (GBIGEBHN_01172 and GBIGEBHN_01173 and GBIGEBHN_01174) | -
CYStpp: L-cysteine export via facilitated transport | L-Cysteine [cytosol] => L-Cysteine [periplasm] | several | - | GBIGEBHN_00838 or GBIGEBHN_02897 or GBIGEBHN_04197 | -
DARBabcpp: D-arabinose transport via ABC system (periplasm) | D Arabinose [periplasm] + ATP [cytosol] + H2O [cytosol] => ADP [cytosol] + D Arabinose [cytosol] + H+ [cytosol] + Phosphate [cytosol] | several | - | GBIGEBHN_03486 and GBIGEBHN_03487 and GBIGEBHN_03488 | -
DARBt3ipp: D-arabinose transport via proton antiport (periplasm) | D Arabinose [cytosol] + H+ [periplasm] => D Arabinose [periplasm] + H+ [cytosol] | several | - | GBIGEBHN_00108 | -
FORt2pp: Formate transport via proton symport (uptake only, periplasm) | Formate [periplasm] + H+ [periplasm] => Formate [cytosol] + H+ [cytosol] | several | - | GBIGEBHN_03456 | -
FORtppi: Formate transport via diffusion (cytoplasm to periplasm) | Formate [cytosol] => Formate [periplasm] | several | - | GBIGEBHN_03456 | -
OXFOt4pp: Oxalate:Formate antiporter (periplasm) | Formate [cytosol] + Oxalate [periplasm] <=> Formate [periplasm] + Oxalate [cytosol] | several | - | GBIGEBHN_03028 | -
GLYBabcpp: Glycine betaine transport via ABC system (periplasm) | ATP [cytosol] + Glycine betaine [periplasm] + H2O [cytosol] => ADP [cytosol] + Glycine betaine [cytosol] + H+ [cytosol] + Phosphate [cytosol] | several | - | GBIGEBHN_00843 or (GBIGEBHN_00841 and GBIGEBHN_00842) or (GBIGEBHN_00843 and GBIGEBHN_00844) or (GBIGEBHN_00391 and GBIGEBHN_00392 and GBIGEBHN_00394) or (GBIGEBHN_00841 and GBIGEBHN_00843 and GBIGEBHN_00844) | -
GLYBt3pp: Glycine betaine transport via proton antiport (periplasm) | Glycine betaine [cytosol] + H+ [periplasm] => Glycine betaine [periplasm] + H+ [cytosol] | several | - | GBIGEBHN_01500 | -
GLYBt2pp: Glycine betaine transport via proton symport (periplasm) | Glycine betaine [periplasm] + H+ [periplasm] => Glycine betaine [cytosol] + H+ [cytosol] | several | - | GBIGEBHN_01224 | -
GLYt2pp: Glycine transport in via proton symport (periplasm) | Glycine [periplasm] + H+ [periplasm] => Glycine [cytosol] + H+ [cytosol] | several | - | GBIGEBHN_01147 or GBIGEBHN_01248 | -
GLYtpp: Glycine transport via facillitated diffusion | Glycine [cytosol] <=> Glycine [periplasm] | several | - | GBIGEBHN_01382 | -
GLYt4pp: Glycine transport in via sodium symport (periplasm) | Glycine [periplasm] + Sodium [periplasm] => Glycine [cytosol] + Sodium [cytosol] | several | - | GBIGEBHN_00851 | -
GTHRDabc2pp: Glutathione export via ABC system (cytoplasm to periplasm) | ATP [cytosol] + Reduced glutathione [cytosol] + H2O [cytosol] => ADP [cytosol] + Reduced glutathione [periplasm] + H+ [cytosol] + Phosphate [cytosol] | several | - | GBIGEBHN_01773 or (GBIGEBHN_03017 and GBIGEBHN_03018) | -
GTHRDabcpp: Reduced glutathione via ABC system (periplasm) | ATP [cytosol] + Reduced glutathione [periplasm] + H2O [cytosol] => ADP [cytosol] + Reduced glutathione [cytosol] + H+ [cytosol] + Phosphate [cytosol] | several | - | GBIGEBHN_02922 and GBIGEBHN_02923 and GBIGEBHN_02924 and GBIGEBHN_02925 | -
ILEabcpp: L-isoleucine transport via ABC system (periplasm) | ATP [cytosol] + H2O [cytosol] + L-Isoleucine [periplasm] => ADP [cytosol] + H+ [cytosol] + L-Isoleucine [cytosol] + Phosphate [cytosol] | several | - | (GBIGEBHN_02119 and GBIGEBHN_02120 and GBIGEBHN_02121) or (GBIGEBHN_02119 and GBIGEBHN_02120 and GBIGEBHN_02121 and GBIGEBHN_02228) or (GBIGEBHN_02994 and GBIGEBHN_02995 and GBIGEBHN_02996 and GBIGEBHN_02997) or (GBIGEBHN_02119 and GBIGEBHN_02120 and GBIGEBHN_02121 and GBIGEBHN_02227 and GBIGEBHN_02228) | -
ILEt3pp: L-isoleucine transport out via proton antiport (periplasm) | H+ [periplasm] + L-Isoleucine [cytosol] => H+ [cytosol] + L-Isoleucine [periplasm] | several | - | - | -
ILEt2rpp: L-isoleucine reversible transport via proton symport (periplasm) | H+ [periplasm] + L-Isoleucine [periplasm] => H+ [cytosol] + L-Isoleucine [cytosol] | several | - | GBIGEBHN_01196 | -
INSt2pp: Inosine transport in via proton symport (periplasm) | H+ [periplasm] + Inosine [periplasm] => H+ [cytosol] + Inosine [cytosol] | several | - | GBIGEBHN_03164 | -
INSt3pp: Inosine transport out via proton antiport (perisplasm) | H+ [periplasm] + Inosine [cytosol] => H+ [cytosol] + Inosine [periplasm] | several | - | GBIGEBHN_01019 | -
LCTSt3ipp: Lactose transport via proton aniport (periplasm) | H+ [periplasm] + Lactose [cytosol] => H+ [cytosol] + Lactose [periplasm] | several | - | GBIGEBHN_00108 or GBIGEBHN_00341 | -
LCTStpp: Lactose transport via proton symport (periplasm) | H+ [periplasm] + Lactose [periplasm] => H+ [cytosol] + Lactose [cytosol] | several | - | GBIGEBHN_03916 | -
MELIBt2pp: Melibiose transport in via symport (periplasm) | H+ [periplasm] + Melibiose [periplasm] => H+ [cytosol] + Melibiose [cytosol] | several | - | GBIGEBHN_02072 or GBIGEBHN_03916 | -
MELIBt3ipp: Melibiose transport in via antiport (periplasm) | H+ [periplasm] + Melibiose [cytosol] => H+ [cytosol] + Melibiose [periplasm] | several | - | GBIGEBHN_00108 | -
METabcpp: L-methionine transport via ABC system (periplasm) | ATP [cytosol] + H2O [cytosol] + L-Methionine [periplasm] => ADP [cytosol] + H+ [cytosol] + L-Methionine [cytosol] + Phosphate [cytosol] | several | - | (GBIGEBHN_00473 and GBIGEBHN_00474) or (GBIGEBHN_00473 and GBIGEBHN_00475) or (GBIGEBHN_02144 and GBIGEBHN_03877) or (GBIGEBHN_02934 and GBIGEBHN_02935) or (GBIGEBHN_00473 and GBIGEBHN_00474 and GBIGEBHN_00475) or (GBIGEBHN_02994 and GBIGEBHN_02995 and GBIGEBHN_02996 and GBIGEBHN_02997) | -
METt3pp: L-methionine tranport out via proton antiport (periplasm) | H+ [periplasm] + L-Methionine [cytosol] => H+ [cytosol] + L-Methionine [periplasm] | several | - | - | -
MN2tipp: Manganese transport in via permease (no H+) | Manganese [cytosol] => Manganese [periplasm] | several | - | GBIGEBHN_01738 | -
MNt2pp: Manganese (Mn+2) transport in via proton symport (periplasm) | H+ [periplasm] + Manganese [periplasm] => H+ [cytosol] + Manganese [cytosol] | several | - | GBIGEBHN_03163 or (GBIGEBHN_01763 and GBIGEBHN_03879) | -
PHEME2abcpp: Protoheme transport via ABC system  periplasm to cytosol | ATP [cytosol] + H2O [cytosol] + Protoheme [periplasm] => ADP [cytosol] + H+ [cytosol] + Protoheme [cytosol] + Phosphate [cytosol] | several | - | GBIGEBHN_03218 and GBIGEBHN_03219 and GBIGEBHN_03220 | -
PHEMEabcpp: Protoheme transport via ABC system (periplasm) | ATP [cytosol] + H2O [cytosol] + Protoheme [cytosol] => ADP [cytosol] + H+ [cytosol] + Protoheme [periplasm] + Phosphate [cytosol] | several | 3.6.3.41 | GBIGEBHN_03362 or (GBIGEBHN_02165 and GBIGEBHN_03361 and GBIGEBHN_03362) or (GBIGEBHN_03362 and GBIGEBHN_03363 and GBIGEBHN_03364) | -
PHEt2rpp: L-phenylalanine reversible transport via proton symport (periplasm) | H+ [periplasm] + L-Phenylalanine [periplasm] => H+ [cytosol] + L-Phenylalanine [cytosol] | several | - | GBIGEBHN_00005 or GBIGEBHN_00382 or GBIGEBHN_00942 | -
PHEtipp: L-phenylalanine transport out (periplasm) | L-Phenylalanine [cytosol] => L-Phenylalanine [periplasm] | several | - | GBIGEBHN_00005 | -
SERt2rpp: L-serine reversible transport via proton symport (periplasm) | H+ [periplasm] + L-Serine [periplasm] => H+ [cytosol] + L-Serine [cytosol] | several | - | GBIGEBHN_03026 | -
SERtpp: L-serine export via facilitated transport | L-Serine [cytosol] => L-Serine [periplasm] | several | - | GBIGEBHN_00838 | -
SPMDabcpp: Spermidine transport via ABC system (periplasm) | ATP [cytosol] + H2O [cytosol] + Spermidine [periplasm] => ADP [cytosol] + H+ [cytosol] + Phosphate [cytosol] + Spermidine [cytosol] | several | 3.6.3.31 | GBIGEBHN_00745 or GBIGEBHN_01512 or (GBIGEBHN_00270 and GBIGEBHN_00272 and GBIGEBHN_00273) | -
SPMDt3pp: Spermidine transport out via proton antiport (periplasm) | H+ [periplasm] + Spermidine [cytosol] => H+ [cytosol] + Spermidine [periplasm] | several | - | - | -
THRabcpp: L-threonine transport via ABC system (periplasm) | ATP [cytosol] + H2O [cytosol] + L-Threonine [periplasm] => ADP [cytosol] + H+ [cytosol] + Phosphate [cytosol] + L-Threonine [cytosol] | several | - | (GBIGEBHN_02119 and GBIGEBHN_02120 and GBIGEBHN_02121) or (GBIGEBHN_02119 and GBIGEBHN_02120 and GBIGEBHN_02121 and GBIGEBHN_02228) or (GBIGEBHN_02119 and GBIGEBHN_02120 and GBIGEBHN_02121 and GBIGEBHN_02227 and GBIGEBHN_02228) | -
THRt2pp: L-threonine efflux transport via proton antiport (periplasm) | H+ [periplasm] + L-Threonine [cytosol] => H+ [cytosol] + L-Threonine [periplasm] | several | - | GBIGEBHN_00820 or GBIGEBHN_03568 | -
TRPt2rpp: L-tryptophan reversible transport via proton symport (periplasm) | H+ [periplasm] + L-Tryptophan [periplasm] => H+ [cytosol] + L-Tryptophan [cytosol] | several | - | GBIGEBHN_00005 or GBIGEBHN_00382 or GBIGEBHN_00942 | -
TRPtipp: L-tryptophan transport out (periplasm) | L-Tryptophan [cytosol] => L-Tryptophan [periplasm] | several | - | GBIGEBHN_00005 | -
TYRt2rpp: L-tyrosine reversible transport via proton symport (periplasm) | H+ [periplasm] + L-Tyrosine [periplasm] => H+ [cytosol] + L-Tyrosine [cytosol] | several | - | GBIGEBHN_00005 or GBIGEBHN_00382 or GBIGEBHN_00942 | -
TYRtipp: L-tyrosine transport out (periplasm) | L-Tyrosine [cytosol] => L-Tyrosine [periplasm] | several | - | GBIGEBHN_00005 | -
URAt2pp: Uracil transport in via proton symport (periplasm) | H+ [periplasm] + Uracil [periplasm] => H+ [cytosol] + Uracil [cytosol] | several | - | GBIGEBHN_03516 or GBIGEBHN_03647 or GBIGEBHN_03887 | -
URAtpp: Uracil export via facillitated diffusion (periplasm) | Uracil [cytosol] => Uracil [periplasm] | several | - | - | -
VALabcpp: L-valine transport via ABC system (periplasm) | ATP [cytosol] + H2O [cytosol] + L-Valine [periplasm] => ADP [cytosol] + H+ [cytosol] + Phosphate [cytosol] + L-Valine [cytosol] | several | - | (GBIGEBHN_02119 and GBIGEBHN_02120 and GBIGEBHN_02121) or (GBIGEBHN_02119 and GBIGEBHN_02120 and GBIGEBHN_02121 and GBIGEBHN_02228) or (GBIGEBHN_02994 and GBIGEBHN_02995 and GBIGEBHN_02996 and GBIGEBHN_02997) or (GBIGEBHN_02119 and GBIGEBHN_02120 and GBIGEBHN_02121 and GBIGEBHN_02227 and GBIGEBHN_02228) | -
VALt3pp: L-valine transport out via proton antiport (periplasm) | H+ [periplasm] + L-Valine [cytosol] => H+ [cytosol] + L-Valine [periplasm] | several | - | - | -
VALt2rpp: L-valine reversible transport via proton symport (periplasm) | H+ [periplasm] + L-Valine [periplasm] => H+ [cytosol] + L-Valine [cytosol] | several | - | GBIGEBHN_01196 | -